# Metabolic pathways - Stenotrophomonas indicatrix (part 3 of 8)
KEGG pathway sinc01100
Organism: Stenotrophomonas indicatrix (Prokaryotes > Bacteria > other Gammaproteobacteria > Stenotrophomonas)
Genes are placed on KEGG's reference pathway by orthology. The organism may not use every step.

PreQ1 biosynthesis, GTP => 7-Aminomethyl-7-deazaguanine (module M00988, complete in this genome)
4. 2,5-Diamino-6-(5'-triphosphoryl-3',4'-trihydroxy-2'-oxopentyl)-amino-4-oxopyrimidine <=> 7,8-Dihydroneopterin 3'-triphosphate. Reaction R04639 (folE), as in step 4 of module M00126.
5. 7,8-Dihydroneopterin 3'-triphosphate <=> 6-Carboxy-5,6,7,8-tetrahydropterin. 7,8-Dihydroneopterin 3'-triphosphate + H2O <=> 6-Carboxy-5,6,7,8-tetrahydropterin + Acetaldehyde + Triphosphate (R09959, EC 4.1.2.50). Catalysed by 6-pyruvoyltetrahydropterin/6-carboxytetrahydropterin synthase: queD (DAIF1_05350).
6. 6-Carboxy-5,6,7,8-tetrahydropterin <=> 7-Carboxy-7-carbaguanine. 6-Carboxy-5,6,7,8-tetrahydropterin <=> 7-Carboxy-7-carbaguanine + Ammonia (R10002, EC 4.3.99.3). Catalysed by 7-carboxy-7-deazaguanine synthase: queE (DAIF1_32530).
7. 7-Carboxy-7-carbaguanine <=> 7-Cyano-7-carbaguanine. 2 ATP + Ammonia + 7-Carboxy-7-carbaguanine <=> 2 AMP + 2 Diphosphate + 7-Cyano-7-carbaguanine (R09978, EC 6.3.4.20). Catalysed by 7-cyano-7-deazaguanine synthase: queC (DAIF1_32520).
8. 7-Cyano-7-carbaguanine <=> 7-Aminomethyl-7-carbaguanine. 7-Aminomethyl-7-carbaguanine + 2 NADP+ <=> 7-Cyano-7-carbaguanine + 2 NADPH + 2 H+ (R07605, EC 1.7.1.13). Catalysed by 7-cyano-7-deazaguanine reductase: queF (DAIF1_38120).

Shikimate pathway, phosphoenolpyruvate + erythrose-4P => chorismate (module M00022, complete in this genome)
1. Phosphoenolpyruvate + D-Erythrose 4-phosphate <=> 2-Dehydro-3-deoxy-D-arabino-heptonate 7-phosphate. Phosphoenolpyruvate + D-Erythrose 4-phosphate + H2O <=> 2-Dehydro-3-deoxy-D-arabino-heptonate 7-phosphate + Orthophosphate (R01826, EC 2.5.1.54). Catalysed by 3-deoxy-7-phosphoheptulonate synthase: aroH (DAIF1_08410), aroG (DAIF1_37490).
2. 2-Dehydro-3-deoxy-D-arabino-heptonate 7-phosphate <=> 3-Dehydroquinate. 2-Dehydro-3-deoxy-D-arabino-heptonate 7-phosphate <=> 3-Dehydroquinate + Orthophosphate (R03083, EC 4.2.3.4). Catalysed by 3-dehydroquinate synthase: aroB (DAIF1_31610).
3. 3-Dehydroquinate <=> 3-Dehydroshikimate. 3-Dehydroquinate <=> 3-Dehydroshikimate + H2O (R03084, EC 4.2.1.10). Catalysed by 3-dehydroquinate dehydratase I: DAIF1_01940, quiB (DAIF1_17840); 3-dehydroquinate dehydratase II: aroQ1 (DAIF1_37750).
4. 3-Dehydroshikimate <=> Shikimate. Shikimate + NADP+ <=> 3-Dehydroshikimate + NADPH + H+ (R02413, EC 1.1.1.25). Catalysed by shikimate dehydrogenase: aroE (DAIF1_39980).
5. Shikimate <=> Shikimate 3-phosphate. ATP + Shikimate <=> ADP + Shikimate 3-phosphate (R02412, EC 2.7.1.71). Catalysed by shikimate kinase: aroK (DAIF1_31600).
6. Shikimate 3-phosphate <=> 5-O-(1-Carboxyvinyl)-3-phosphoshikimate. Phosphoenolpyruvate + Shikimate 3-phosphate <=> Orthophosphate + 5-O-(1-Carboxyvinyl)-3-phosphoshikimate (R03460, EC 2.5.1.19). Catalysed by 3-phosphoshikimate 1-carboxyvinyltransferase: aroA (DAIF1_26400).
7. 5-O-(1-Carboxyvinyl)-3-phosphoshikimate <=> Chorismate. 5-O-(1-Carboxyvinyl)-3-phosphoshikimate <=> Chorismate + Orthophosphate (R01714, EC 4.2.3.5). Catalysed by chorismate synthase: aroC (DAIF1_29680).

UDP-MurNAc biosynthesis, Fru-6P => UDP-MurNAc (module M00995, complete in this genome)
1. D-Fructose 6-phosphate <=> D-Glucosamine 6-phosphate. L-Glutamine + D-Fructose 6-phosphate <=> L-Glutamate + D-Glucosamine 6-phosphate (R00768, EC 2.6.1.16). Catalysed by glutamine---fructose-6-phosphate transaminase (isomerizing): glmS_1 (DAIF1_35430), glmS_2 (DAIF1_36230).
2. D-Glucosamine 6-phosphate <=> alpha-D-Glucosamine 1-phosphate. alpha-D-Glucosamine 1-phosphate <=> D-Glucosamine 6-phosphate (R02060, EC 5.4.2.10). Catalysed by phosphoglucosamine mutase: glmM (DAIF1_29500).
3. alpha-D-Glucosamine 1-phosphate <=> N-Acetyl-alpha-D-glucosamine 1-phosphate. Acetyl-CoA + alpha-D-Glucosamine 1-phosphate <=> CoA + N-Acetyl-alpha-D-glucosamine 1-phosphate (R05332, EC 2.3.1.157). Catalysed by bifunctional UDP-N-acetylglucosamine pyrophosphorylase / glucosamine-1-phosphate N-acetyltransferase: glmU (DAIF1_36320).
4. N-Acetyl-alpha-D-glucosamine 1-phosphate <=> UDP-N-acetyl-alpha-D-glucosamine. UTP + N-Acetyl-alpha-D-glucosamine 1-phosphate <=> Diphosphate + UDP-N-acetyl-alpha-D-glucosamine (R00416, EC 2.7.7.23). Catalysed by bifunctional UDP-N-acetylglucosamine pyrophosphorylase / glucosamine-1-phosphate N-acetyltransferase: glmU.
5. UDP-N-acetyl-alpha-D-glucosamine <=> UDP-N-acetyl-3-(1-carboxyvinyl)-D-glucosamine. Phosphoenolpyruvate + UDP-N-acetyl-alpha-D-glucosamine <=> UDP-N-acetyl-3-(1-carboxyvinyl)-D-glucosamine + Orthophosphate (R00660, EC 2.5.1.7). Catalysed by UDP-N-acetylglucosamine 1-carboxyvinyltransferase: murA (DAIF1_10090).
6. UDP-N-acetyl-3-(1-carboxyvinyl)-D-glucosamine <=> UDP-N-acetylmuramate. UDP-N-acetylmuramate + NAD+ <=> UDP-N-acetyl-3-(1-carboxyvinyl)-D-glucosamine + NADH + H+ (R03191, EC 1.3.1.98). Catalysed by UDP-N-acetylmuramate dehydrogenase: murB (DAIF1_18930). Alternatively: UDP-N-acetylmuramate + NADP+ <=> UDP-N-acetyl-3-(1-carboxyvinyl)-D-glucosamine + NADPH + H+ (R03192, EC 1.3.1.98). Catalysed by UDP-N-acetylmuramate dehydrogenase: murB.

Tryptophan biosynthesis, chorismate => tryptophan (module M00023, complete in this genome)
1. Chorismate <=> Anthranilate. Chorismate + Ammonia <=> Anthranilate + Pyruvate + H2O (R00985, EC 4.1.3.27). Catalysed by anthranilate synthase component I: trpE (DAIF1_38490); anthranilate synthase component II: trpG (DAIF1_38470). Alternatively: Chorismate + L-Glutamine <=> Anthranilate + Pyruvate + L-Glutamate (R00986, EC 4.1.3.27). Catalysed by anthranilate synthase component I: trpE; anthranilate synthase component II: trpG.
2. Anthranilate <=> N-(5-Phospho-D-ribosyl)anthranilate. N-(5-Phospho-D-ribosyl)anthranilate + Diphosphate <=> Anthranilate + 5-Phospho-alpha-D-ribose 1-diphosphate (R01073, EC 2.4.2.18). Catalysed by anthranilate phosphoribosyltransferase: trpD (DAIF1_38460).
3. N-(5-Phospho-D-ribosyl)anthranilate <=> 1-(2-Carboxyphenylamino)-1-deoxy-D-ribulose 5-phosphate (R03509, EC 5.3.1.24). Catalysed by phosphoribosylanthranilate isomerase: trpF (DAIF1_29620).
4. 1-(2-Carboxyphenylamino)-1-deoxy-D-ribulose 5-phosphate <=> Indoleglycerol phosphate. 1-(2-Carboxyphenylamino)-1-deoxy-D-ribulose 5-phosphate <=> Indoleglycerol phosphate + CO2 + H2O (R03508, EC 4.1.1.48). Catalysed by indole-3-glycerol phosphate synthase: trpC (DAIF1_38450).
5. Indoleglycerol phosphate <=> L-Tryptophan. L-Serine + Indoleglycerol phosphate <=> L-Tryptophan + D-Glyceraldehyde 3-phosphate + H2O (R02722, EC 4.2.1.20). Catalysed by tryptophan synthase alpha chain: trpA (DAIF1_29520); tryptophan synthase beta chain: trpB (DAIF1_29540).

Glyoxylate cycle (module M00012, complete in this genome)
1. Acetyl-CoA + Oxaloacetate <=> Citrate. Reaction R00351 (gltA, prpC_2), as in step 1 of module M00009.
2. Citrate <=> cis-Aconitate. Reaction R01325 (acn, acnB), as in step 2 of module M00009.
3. cis-Aconitate <=> Isocitrate. Reaction R01900 (acn, acnB), as in step 2 of module M00009.
4. Isocitrate <=> Glyoxylate. Isocitrate <=> Succinate + Glyoxylate (R00479, EC 4.1.3.1). Catalysed by isocitrate/methylisocitrate lyase: aceA.
5. Acetyl-CoA + Glyoxylate <=> (S)-Malate. (S)-Malate + CoA <=> Acetyl-CoA + H2O + Glyoxylate (R00472, EC 2.3.3.9). Catalysed by malate synthase: aceB (DAIF1_02000).
6. (S)-Malate <=> Oxaloacetate. Reaction R00342 (mdh), as in step 10 of module M00009.

Threonine biosynthesis, aspartate => homoserine => threonine (module M00018, complete in this genome)
1. L-Aspartate <=> 4-Phospho-L-aspartate. Reaction R00480 (thrA, lysA), as in step 1 of module M00016.
2. 4-Phospho-L-aspartate <=> L-Aspartate 4-semialdehyde. Reaction R02291 (asd2), as in step 2 of module M00016.
3. L-Aspartate 4-semialdehyde <=> L-Homoserine. L-Homoserine + NAD+ <=> L-Aspartate 4-semialdehyde + NADH + H+ (R01773, EC 1.1.1.3). Catalysed by homoserine dehydrogenase: metL (DAIF1_31730); bifunctional aspartokinase / homoserine dehydrogenase 1: thrA. Alternatively: L-Homoserine + NADP+ <=> L-Aspartate 4-semialdehyde + NADPH + H+ (R01775, EC 1.1.1.3). Catalysed by homoserine dehydrogenase: metL; bifunctional aspartokinase / homoserine dehydrogenase 1: thrA.
4. L-Homoserine <=> O-Phospho-L-homoserine. ATP + L-Homoserine <=> ADP + O-Phospho-L-homoserine (R01771, EC 2.7.1.39). Catalysed by homoserine kinase: thrB (DAIF1_19220).
5. O-Phospho-L-homoserine <=> L-Threonine. O-Phospho-L-homoserine + H2O <=> L-Threonine + Orthophosphate (R01466, EC 4.2.3.1). Catalysed by threonine synthase: thrC (DAIF1_19230).

Pyrimidine deoxyribonucleotide biosynthesis, UDP => dTTP (module M00938, complete in this genome)
1. UDP <=> dUDP. Reaction R02018 (nrdA, nrdE, nrdB_1, nrdB_2), as in step 7 of module M00053.
2. dUDP <=> dUTP. Reaction R02331 (ndk), as in step 8 of module M00053.
3. dUTP <=> dUMP. dUTP + H2O <=> dUMP + Diphosphate (R02100, EC 3.6.1.23). Catalysed by dUTP diphosphatase: dut (DAIF1_03290).
4. dUMP <=> dTMP. dUMP + 5,10-Methylenetetrahydrofolate <=> Dihydrofolate + dTMP (R02101, EC 2.1.1.45). Catalysed by thymidylate synthase: thyA (DAIF1_07220).
5. dTMP <=> dTDP. ATP + dTMP <=> ADP + dTDP (R02094, EC 2.7.4.9). Catalysed by dTMP kinase: tmk (DAIF1_09460).
6. dTDP <=> dTTP. ATP + dTDP <=> ADP + dTTP (R02093, EC 2.7.4.6). Catalysed by nucleoside-diphosphate kinase: ndk.

Adenine ribonucleotide degradation, AMP => Urate (module M00958, complete in this genome)
1. AMP <=> IMP. Reaction R00181. No gene is listed for this step.
2. IMP <=> Inosine. IMP + H2O <=> Inosine + Orthophosphate (R01126, EC 3.1.3.5). Catalysed by 5'-nucleotidase: DAIF1_27040; 5'/3'-nucleotidase: surE (DAIF1_15510).
3. From the substrate of step 1: AMP <=> Adenosine. AMP + H2O <=> Adenosine + Orthophosphate (R00183, EC 3.1.3.5). Catalysed by 5'-nucleotidase: DAIF1_27040; 5'/3'-nucleotidase: surE.
4. Adenosine <=> Inosine. Adenosine + H2O <=> Inosine + Ammonia (R01560, EC 3.5.4.4). Catalysed by purine-nucleoside/S-methyl-5'-thioadenosine phosphorylase / adenosine deaminase: yfiH.
5. Inosine <=> Hypoxanthine. Inosine + Orthophosphate <=> Hypoxanthine + alpha-D-Ribose 1-phosphate (R01863, EC 2.4.2.1). Catalysed by purine-nucleoside/S-methyl-5'-thioadenosine phosphorylase / adenosine deaminase: yfiH.
6. Hypoxanthine <=> Xanthine. Hypoxanthine + NAD+ + H2O <=> Xanthine + NADH + H+ (R01768, EC 1.17.1.4). Catalysed by xanthine dehydrogenase YagR molybdenum-binding subunit: yagR (DAIF1_22670); xanthine dehydrogenase YagS FAD-binding subunit: yagS (DAIF1_22660); xanthine dehydrogenase YagT iron-sulfur-binding subunit: yagT (DAIF1_22650).
7. Xanthine <=> Urate. Xanthine + NAD+ + H2O <=> Urate + NADH + H+ (R02103, EC 1.17.1.4). Catalysed by xanthine dehydrogenase YagR molybdenum-binding subunit: yagR; xanthine dehydrogenase YagS FAD-binding subunit: yagS; xanthine dehydrogenase YagT iron-sulfur-binding subunit: yagT.

Guanine ribonucleotide biosynthesis, IMP => GDP,GTP (module M00050, complete in this genome)
1. IMP <=> Xanthosine 5'-phosphate. IMP + NAD+ + H2O <=> Xanthosine 5'-phosphate + NADH + H+ (R01130, EC 1.1.1.205). Catalysed by IMP dehydrogenase: guaB_1 (DAIF1_18370).
2. Xanthosine 5'-phosphate <=> GMP. ATP + Xanthosine 5'-phosphate + Ammonia <=> AMP + Diphosphate + GMP (R01230, EC 6.3.5.2). Catalysed by GMP synthase (glutamine-hydrolysing): guaA (DAIF1_18390), DAIF1_25210, DAIF1_41280. Alternatively: ATP + Xanthosine 5'-phosphate + L-Glutamine + H2O <=> AMP + Diphosphate + GMP + L-Glutamate (R01231, EC 6.3.5.2). Catalysed by GMP synthase (glutamine-hydrolysing): guaA, DAIF1_25210, DAIF1_41280.
3. GMP <=> GDP. ATP + GMP <=> ADP + GDP (R00332, EC 2.7.4.8). Catalysed by guanylate kinase: gmk (DAIF1_33880).
4. GDP <=> GTP. ATP + GDP <=> ADP + GTP (R00330, EC 2.7.4.6). Catalysed by nucleoside-diphosphate kinase: ndk.

Pyrimidine ribonucleotide biosynthesis, UMP => UDP/UTP,CDP/CTP (module M00052, complete in this genome)
1. UMP <=> UDP. ATP + UMP <=> ADP + UDP (R00158, EC 2.7.4.22). Catalysed by uridylate kinase: pyrH (DAIF1_13460).
2. UDP <=> UTP. ATP + UDP <=> ADP + UTP (R00156, EC 2.7.4.6). Catalysed by nucleoside-diphosphate kinase: ndk.
3. UTP <=> CTP. ATP + UTP + Ammonia <=> ADP + Orthophosphate + CTP (R00571, EC 6.3.4.2). Catalysed by CTP synthase: pyrG (DAIF1_15410). Alternatively: ATP + UTP + L-Glutamine + H2O <=> ADP + Orthophosphate + CTP + L-Glutamate (R00573, EC 6.3.4.2). Catalysed by CTP synthase: pyrG.
4. CTP <=> CDP. ATP + CDP <=> ADP + CTP (R00570, EC 2.7.4.6). Catalysed by nucleoside-diphosphate kinase: ndk.

Tyrosine degradation, tyrosine => homogentisate (module M00044, complete in this genome)
1. L-Tyrosine <=> 3-(4-Hydroxyphenyl)pyruvate. L-Tyrosine + 2-Oxoglutarate <=> 3-(4-Hydroxyphenyl)pyruvate + L-Glutamate (R00734, EC 2.6.1.57, 2.6.1.9). Catalysed by histidinol-phosphate aminotransferase: hisC_2, hisC_3; aromatic-amino-acid transaminase: aspC_1.
2. 3-(4-Hydroxyphenyl)pyruvate <=> Homogentisate. 3-(4-Hydroxyphenyl)pyruvate + Oxygen <=> Homogentisate + CO2 (R02521, EC 1.13.11.27). Catalysed by 4-hydroxyphenylpyruvate dioxygenase: hpd (DAIF1_38690).
3. Homogentisate <=> 4-Maleylacetoacetate. Homogentisate + Oxygen <=> 4-Maleylacetoacetate (R02519, EC 1.13.11.5). Catalysed by homogentisate 1,2-dioxygenase: hmgA (DAIF1_38680).
4. 4-Maleylacetoacetate <=> 4-Fumarylacetoacetate (R03181, EC 5.2.1.2). Catalysed by maleylacetoacetate isomerase: nagL (DAIF1_05410).
5. 4-Fumarylacetoacetate <=> Acetoacetate + Fumarate. Acetoacetate + Fumarate <=> 4-Fumarylacetoacetate + H2O (R01364, EC 3.7.1.2). Catalysed by fumarylacetoacetate (FAA) hydrolase: DAIF1_05400.

Histidine degradation, histidine => N-formiminoglutamate => glutamate (module M00045, complete in this genome)
1. L-Histidine <=> Urocanate. L-Histidine <=> Urocanate + Ammonia (R01168, EC 4.3.1.3). Catalysed by histidine ammonia-lyase: hutH_1 (DAIF1_26500), hutH_2 (DAIF1_40570).
2. Urocanate <=> 4-Imidazolone-5-propanoate. 4-Imidazolone-5-propanoate <=> Urocanate + H2O (R02914, EC 4.2.1.49). Catalysed by urocanate hydratase: hutU (DAIF1_26520).
3. 4-Imidazolone-5-propanoate <=> N-Formimino-L-glutamate. 4-Imidazolone-5-propanoate + H2O <=> N-Formimino-L-glutamate (R02288, EC 3.5.2.7). Catalysed by imidazolonepropionase: hutI_1 (DAIF1_26490).
4. N-Formimino-L-glutamate <=> N-Formyl-L-glutamate. N-Formimino-L-glutamate + H2O <=> N-Formyl-L-glutamate + Ammonia (R02286, EC 3.5.3.13). Catalysed by formimidoylglutamate deiminase: dadD_1 (DAIF1_26480).
5. N-Formyl-L-glutamate <=> L-Glutamate. N-Formyl-L-glutamate + H2O <=> Formate + L-Glutamate (R00525, EC 3.5.1.68). Catalysed by N-formylglutamate deformylase: DAIF1_26510.

Pantothenate biosynthesis, valine/L-aspartate => pantothenate (module M00119, complete in this genome)
1. L-Valine <=> 3-Methyl-2-oxobutanoic acid. Reaction R01214 (ilvE), as in step 5 of module M00019.
2. 3-Methyl-2-oxobutanoic acid <=> 2-Dehydropantoate. 5,10-Methylenetetrahydrofolate + 3-Methyl-2-oxobutanoic acid + H2O <=> Tetrahydrofolate + 2-Dehydropantoate (R01226, EC 2.1.2.11). Catalysed by 3-methyl-2-oxobutanoate hydroxymethyltransferase: panB (DAIF1_16050).
3. 2-Dehydropantoate <=> (R)-Pantoate. (R)-Pantoate + NADP+ <=> 2-Dehydropantoate + NADPH + H+ (R02472, EC 1.1.1.169). Catalysed by 2-dehydropantoate 2-reductase: DAIF1_40230.
4. New starting compound: L-Aspartate <=> beta-Alanine. L-Aspartate <=> beta-Alanine + CO2 (R00489, EC 4.1.1.11). Catalysed by aspartate 1-decarboxylase: panD (DAIF1_16080).
5. (R)-Pantoate + beta-Alanine <=> Pantothenate. ATP + (R)-Pantoate + beta-Alanine <=> AMP + Diphosphate + Pantothenate (R02473, EC 6.3.2.1). Catalysed by pantoate--beta-alanine ligase: panC (DAIF1_16060).

Coenzyme A biosynthesis, pantothenate => CoA (module M00120, complete in this genome)
1. Pantothenate <=> D-4'-Phosphopantothenate. ATP + Pantothenate <=> ADP + D-4'-Phosphopantothenate (R03018, EC 2.7.1.33). Catalysed by type III pantothenate kinase: coaX (DAIF1_02730).
2. D-4'-Phosphopantothenate <=> (R)-4'-Phosphopantothenoyl-L-cysteine. CTP + D-4'-Phosphopantothenate + L-Cysteine <=> CMP + Diphosphate + (R)-4'-Phosphopantothenoyl-L-cysteine (R04231, EC 6.3.2.5). Catalysed by phosphopantothenoylcysteine decarboxylase / phosphopantothenate---cysteine ligase: coaBC (DAIF1_03280).
3. (R)-4'-Phosphopantothenoyl-L-cysteine <=> Pantetheine 4'-phosphate. (R)-4'-Phosphopantothenoyl-L-cysteine <=> Pantetheine 4'-phosphate + CO2 (R03269, EC 4.1.1.36). Catalysed by phosphopantothenoylcysteine decarboxylase / phosphopantothenate---cysteine ligase: coaBC.
4. Pantetheine 4'-phosphate <=> Dephospho-CoA. ATP + Pantetheine 4'-phosphate <=> Diphosphate + Dephospho-CoA (R03035, EC 2.7.7.3). Catalysed by pantetheine-phosphate adenylyltransferase: coaD (DAIF1_16380).
5. Dephospho-CoA <=> CoA. ATP + Dephospho-CoA <=> ADP + CoA (R00130, EC 2.7.1.24). Catalysed by dephospho-CoA kinase: coaE (DAIF1_33090).

Biotin biosynthesis, pimeloyl-ACP/CoA => biotin (module M00123, complete in this genome)
1. Pimeloyl-[acyl-carrier protein] <=> 8-Amino-7-oxononanoate. Pimeloyl-[acyl-carrier protein] + L-Alanine <=> 8-Amino-7-oxononanoate + Acyl-carrier protein + CO2 (R10124, EC 2.3.1.47). Catalysed by 8-amino-7-oxononanoate synthase: bioF (DAIF1_39760).
2. New starting compound: Pimeloyl-CoA <=> 8-Amino-7-oxononanoate. Pimeloyl-CoA + L-Alanine <=> 8-Amino-7-oxononanoate + CoA + CO2 (R03210, EC 2.3.1.47). Catalysed by 8-amino-7-oxononanoate synthase: bioF.
3. 8-Amino-7-oxononanoate <=> 7,8-Diaminononanoate. S-Adenosyl-L-methionine + 8-Amino-7-oxononanoate <=> S-Adenosyl-4-methylthio-2-oxobutanoate + 7,8-Diaminononanoate (R03231, EC 2.6.1.62). Catalysed by adenosylmethionine---8-amino-7-oxononanoate aminotransferase: bioA (DAIF1_32120).
4. 7,8-Diaminononanoate <=> Dethiobiotin. ATP + 7,8-Diaminononanoate + CO2 <=> ADP + Orthophosphate + Dethiobiotin (R03182, EC 6.3.3.3). Catalysed by dethiobiotin synthetase: bioD1 (DAIF1_05250).
5. Dethiobiotin <=> Biotin. Dethiobiotin + Sulfur donor + 2 S-Adenosyl-L-methionine + 2 e- + 2 H+ <=> Biotin + 2 L-Methionine + 2 5'-Deoxyadenosine (R01078, EC 2.8.1.6). Catalysed by biotin synthase: bioB (DAIF1_39750).

Methionine degradation (module M00035, complete in this genome)
1. L-Methionine <=> S-Adenosyl-L-methionine. Reaction R00177 (metK), as in step 1 of module M00034.
2. S-Adenosyl-L-methionine <=> S-Adenosyl-L-homocysteine. S-Adenosyl-L-methionine + DNA cytosine <=> S-Adenosyl-L-homocysteine + 5-Methylcytosine in DNA (R04858, EC 2.1.1.37). Catalysed by DNA (cytosine-5)-methyltransferase 1: ydiO (DAIF1_04210), DAIF1_16720.
3. S-Adenosyl-L-homocysteine <=> L-Homocysteine. S-Adenosyl-L-homocysteine + H2O <=> Adenosine + L-Homocysteine (R00192, EC 3.13.2.1). Catalysed by adenosylhomocysteinase: ahcY (DAIF1_06930).
4. L-Serine + L-Homocysteine <=> L-Cystathionine. L-Serine + L-Homocysteine <=> L-Cystathionine + H2O (R01290, EC 4.2.1.22). Catalysed by cystathionine beta-synthase: cbs (DAIF1_05490).

Adenine ribonucleotide biosynthesis, IMP => ADP,ATP (module M00049, complete in this genome)
1. IMP <=> N6-(1,2-Dicarboxyethyl)-AMP. GTP + IMP + L-Aspartate <=> GDP + Orthophosphate + N6-(1,2-Dicarboxyethyl)-AMP (R01135, EC 6.3.4.4). Catalysed by adenylosuccinate synthase: purA (DAIF1_31370).
2. N6-(1,2-Dicarboxyethyl)-AMP <=> AMP. N6-(1,2-Dicarboxyethyl)-AMP <=> Fumarate + AMP (R01083, EC 4.3.2.2). Catalysed by adenylosuccinate lyase: purB.
3. AMP <=> ADP. ATP + AMP <=> 2 ADP (R00127, EC 2.7.4.3). Catalysed by adenylate kinase: adk (DAIF1_34210).
4. ADP <=> ATP. ATP + NDP <=> ADP + Nucleoside triphosphate (R00331, EC 2.7.4.6). Catalysed by nucleoside-diphosphate kinase: ndk.

CMP-KDO biosynthesis, ribulose-5P => CMP-KDO (module M00063, complete in this genome)
1. D-Ribulose 5-phosphate <=> D-Arabinose 5-phosphate. D-Arabinose 5-phosphate <=> D-Ribulose 5-phosphate (R01530, EC 5.3.1.13). Catalysed by arabinose-5-phosphate isomerase: kdsD (DAIF1_10070).
2. D-Arabinose 5-phosphate <=> 3-Deoxy-D-manno-octulosonate 8-phosphate. 3-Deoxy-D-manno-octulosonate 8-phosphate + Orthophosphate <=> Phosphoenolpyruvate + D-Arabinose 5-phosphate + H2O (R03254, EC 2.5.1.55). Catalysed by 2-dehydro-3-deoxyphosphooctonate aldolase (KDO 8-P synthase): kdsA (DAIF1_15420).
3. 3-Deoxy-D-manno-octulosonate 8-phosphate <=> 3-Deoxy-D-manno-octulosonate. 3-Deoxy-D-manno-octulosonate 8-phosphate + H2O <=> 3-Deoxy-D-manno-octulosonate + Orthophosphate (R03350, EC 3.1.3.45). Catalysed by 3-deoxy-D-manno-octulosonate 8-phosphate phosphatase (KDO 8-P phosphatase): kdsC (DAIF1_10060).
4. 3-Deoxy-D-manno-octulosonate <=> CMP-3-deoxy-D-manno-octulosonate. CTP + 3-Deoxy-D-manno-octulosonate <=> Diphosphate + CMP-3-deoxy-D-manno-octulosonate (R03351, EC 2.7.7.38). Catalysed by 3-deoxy-manno-octulosonate cytidylyltransferase (CMP-KDO synthetase): kdsB (DAIF1_14890).

Entner-Doudoroff pathway, glucose-6P => glyceraldehyde-3P + pyruvate (module M00008, complete in this genome)
1. beta-D-Glucose 6-phosphate <=> D-Glucono-1,5-lactone 6-phosphate. Reaction R02736 (zwf), as in step 1 of module M00004.
2. D-Glucono-1,5-lactone 6-phosphate <=> 6-Phospho-D-gluconate. Reaction R02035 (pgl), as in step 2 of module M00004.
3. 6-Phospho-D-gluconate <=> 2-Dehydro-3-deoxy-6-phospho-D-gluconate. 6-Phospho-D-gluconate <=> 2-Dehydro-3-deoxy-6-phospho-D-gluconate + H2O (R02036, EC 4.2.1.12). Catalysed by phosphogluconate dehydratase: edd (DAIF1_16170).
4. 2-Dehydro-3-deoxy-6-phospho-D-gluconate <=> D-Glyceraldehyde 3-phosphate + Pyruvate (R05605, EC 4.1.2.14). Catalysed by 2-dehydro-3-deoxyphosphogluconate aldolase / (4S)-4-hydroxy-2-oxoglutarate aldolase: eda_1 (DAIF1_00280), eda_2 (DAIF1_16160).

Glycine cleavage system (module M00621, complete in this genome)
1. Glycine + Lipoylprotein <=> [Protein]-S8-aminomethyldihydrolipoyllysine + CO2 (R03425, EC 1.4.4.2). Catalysed by glycine cleavage system P protein (glycine dehydrogenase): gcvP (DAIF1_31240).
2. [Protein]-S8-aminomethyldihydrolipoyllysine + Tetrahydrofolate <=> Dihydrolipoylprotein + 5,10-Methylenetetrahydrofolate + Ammonia (R04125, EC 2.1.2.10). Catalysed by glycine cleavage system T protein (aminomethyltransferase): gcvT (DAIF1_31970).
3. Dihydrolipoylprotein <=> Lipoylprotein. Dihydrolipoylprotein + NAD+ <=> Lipoylprotein + NADH + H+ (R03815, EC 1.8.1.4). Catalysed by dihydrolipoyl dehydrogenase: lpd, sthA.
4. From the substrate of step 2: Glycine + Tetrahydrofolate <=> Ammonia + 5,10-Methylenetetrahydrofolate. Glycine + Tetrahydrofolate + NAD+ <=> 5,10-Methylenetetrahydrofolate + Ammonia + CO2 + NADH + H+ (R01221, EC 1.4.1.27). Catalysed by glycine cleavage system P protein (glycine dehydrogenase): gcvP; dihydrolipoyl dehydrogenase: lpd, sthA; glycine cleavage system T protein (aminomethyltransferase): gcvT; glycine cleavage system H protein: gcvH (DAIF1_31960).

Leucine biosynthesis, 2-oxoisovalerate => 2-oxoisocaproate (module M00432, complete in this genome)
1. 3-Methyl-2-oxobutanoic acid + Acetyl-CoA <=> alpha-Isopropylmalate. alpha-Isopropylmalate + CoA <=> Acetyl-CoA + 3-Methyl-2-oxobutanoic acid + H2O (R01213, EC 2.3.3.13). Catalysed by 2-isopropylmalate synthase: leuA (DAIF1_34510).
2. alpha-Isopropylmalate => (2R,3S)-3-Isopropylmalate. alpha-Isopropylmalate <=> 2-Isopropylmaleate + H2O (R03968, EC 4.2.1.33). Catalysed by 3-isopropylmalate/(R)-2-methylmalate dehydratase large subunit: leuC (DAIF1_34530); 3-isopropylmalate/(R)-2-methylmalate dehydratase small subunit: leuD (DAIF1_34540). Then: (2R,3S)-3-Isopropylmalate <=> 2-Isopropylmaleate + H2O (R04001, EC 4.2.1.33). Catalysed by 3-isopropylmalate/(R)-2-methylmalate dehydratase large subunit: leuC; 3-isopropylmalate/(R)-2-methylmalate dehydratase small subunit: leuD.
3. (2R,3S)-3-Isopropylmalate <=> 4-Methyl-2-oxopentanoate. (2R,3S)-3-Isopropylmalate + NAD+ <=> (2S)-2-Isopropyl-3-oxosuccinate + NADH + H+ (R04426, EC 1.1.1.85). Catalysed by 3-isopropylmalate dehydrogenase: leuB (DAIF1_34550). Then: 4-Methyl-2-oxopentanoate + CO2 <=> (2S)-2-Isopropyl-3-oxosuccinate (R01652). Non-enzymatic.

Fatty acid biosynthesis, initiation (module M00082, complete in this genome)
1. Acetyl-CoA <=> Malonyl-CoA. ATP + Acetyl-CoA + HCO3- <=> ADP + Orthophosphate + Malonyl-CoA (R00742, EC 6.4.1.2). Catalysed by acetyl-CoA carboxylase, biotin carboxylase subunit: accC (DAIF1_37780); acetyl-CoA carboxylase carboxyl transferase subunit alpha: accA (DAIF1_13320); acetyl-CoA carboxylase carboxyl transferase subunit beta: accD (DAIF1_29510); acetyl-CoA carboxylase biotin carboxyl carrier protein: accB (DAIF1_37770).
2. Malonyl-CoA <=> Malonyl-[acyl-carrier protein]. Malonyl-CoA + Acyl-carrier protein <=> CoA + Malonyl-[acyl-carrier protein] (R01626, EC 2.3.1.39). Catalysed by [acyl-carrier-protein] S-malonyltransferase: fabD_1 (DAIF1_09390), fabD_2 (DAIF1_11390).
3. From the substrate of step 1: Acetyl-CoA <=> Acetyl-[acyl-carrier protein]. Reaction R01624. No gene is listed for this step.
4. Acetyl-[acyl-carrier protein] + Malonyl-[acyl-carrier protein] <=> Acetoacetyl-[acp]. Reaction R04355 (fabB_1, DAIF1_40510, fabF_1, fabF_2, fabB_2), as in step 1 of module M00083.
* Alternative to steps 3-4: Acetyl-CoA + Malonyl-[acyl-carrier protein] <=> Acetoacetyl-[acp]. Acetyl-CoA + Malonyl-[acyl-carrier protein] <=> Acetoacetyl-[acp] + CoA + CO2 (R10707, EC 2.3.1.180). Catalysed by 3-oxoacyl-[acyl-carrier-protein] synthase III: fabH (DAIF1_09370).

dTDP-L-Rha biosynthesis, Glc-1P => dTDP-L-Rha (module M00793, complete in this genome)
1. D-Glucose 1-phosphate <=> dTDP-glucose. dTTP + D-Glucose 1-phosphate <=> Diphosphate + dTDP-glucose (R02328, EC 2.7.7.24). Catalysed by glucose-1-phosphate thymidylyltransferase: rfbA (DAIF1_05740).
2. dTDP-glucose <=> dTDP-4-oxo-6-deoxy-D-glucose. dTDP-glucose <=> dTDP-4-oxo-6-deoxy-D-glucose + H2O (R06513, EC 4.2.1.46). Catalysed by dTDP-glucose 4,6-dehydratase: rfbB (DAIF1_05730).
3. dTDP-4-oxo-6-deoxy-D-glucose <=> dTDP-4-dehydro-beta-L-rhamnose (R06514, EC 5.1.3.13). Catalysed by dTDP-4-dehydrorhamnose 3,5-epimerase: rfbC (DAIF1_05750).
4. dTDP-4-dehydro-beta-L-rhamnose <=> dTDP-L-rhamnose. dTDP-L-rhamnose + NADP+ <=> dTDP-4-dehydro-beta-L-rhamnose + NADPH + H+ (R02777, EC 1.1.1.133). Catalysed by dTDP-4-dehydrorhamnose reductase: rfbD (DAIF1_05760).

Lipoic acid biosynthesis, plants and bacteria, octanoyl-ACP => dihydrolipoyl-E2/H (module M00881, complete in this genome)
1. Octanoyl-[acp] <=> [Lipoyl-carrier protein E2]-N6-octanoyl-L-lysine. Octanoyl-[acp] + Lipoyl-carrier protein E2 <=> [Lipoyl-carrier protein E2]-N6-octanoyl-L-lysine + Acyl-carrier protein (R12427, EC 2.3.1.181). Catalysed by lipoyl(octanoyl) transferase: lipB (DAIF1_35640).
2. [Lipoyl-carrier protein E2]-N6-octanoyl-L-lysine <=> Enzyme N6-(dihydrolipoyl)lysine. [Lipoyl-carrier protein E2]-N6-octanoyl-L-lysine + [Fe-S] cluster scaffold protein carrying a [4Fe-4S]2+ cluster + 2 S-Adenosyl-L-methionine + 2 Reduced [2Fe-2S] ferredoxin + 8 H+ <=> Enzyme N6-(dihydrolipoyl)lysine + [Fe-S] cluster scaffold protein + 2 Hydrogen sulfide + 4 Fe2+ + 2 L-Methionine + 2 5'-Deoxyadenosine + 2 Oxidized [2Fe-2S] ferredoxin (R12423, EC 2.8.1.8). Catalysed by lipoyl synthase: lipA (DAIF1_35630).
3. From the substrate of step 1: Octanoyl-[acp] <=> [Glycine cleavage system H]-N6-octanoyl-L-lysine. Octanoyl-[acp] + Glycine cleavage system H <=> [Glycine cleavage system H]-N6-octanoyl-L-lysine + Acyl-carrier protein (R12428, EC 2.3.1.181). Catalysed by lipoyl(octanoyl) transferase: lipB.
4. [Glycine cleavage system H]-N6-octanoyl-L-lysine <=> Dihydrolipoylprotein. [Glycine cleavage system H]-N6-octanoyl-L-lysine + [Fe-S] cluster scaffold protein carrying a [4Fe-4S]2+ cluster + 2 S-Adenosyl-L-methionine + 2 Reduced [2Fe-2S] ferredoxin + 8 H+ <=> Dihydrolipoylprotein + [Fe-S] cluster scaffold protein + 2 Hydrogen sulfide + 4 Fe2+ + 2 L-Methionine + 2 5'-Deoxyadenosine + 2 Oxidized [2Fe-2S] ferredoxin (R12424, EC 2.8.1.8). Catalysed by lipoyl synthase: lipA.

UDP-MurNAc biosynthesis, anhMurNAc => UDP-MurNAc (module M00996, complete in this genome)
1. 1,6-Anhydro-N-acetyl-beta-muramate <=> N-Acetylmuramic acid 6-phosphate. ATP + 1,6-Anhydro-N-acetyl-beta-muramate + H2O <=> ADP + N-Acetylmuramic acid 6-phosphate (R12755, EC 2.7.1.170). Catalysed by anhydro-N-acetylmuramic acid kinase: anmK (DAIF1_03420).
2. N-Acetylmuramic acid 6-phosphate <=> N-Acetylmuramate. N-Acetylmuramic acid 6-phosphate + H2O <=> N-Acetylmuramate + Orthophosphate (R11785, EC 3.1.3.105). Catalysed by N-acetyl-D-muramate 6-phosphate phosphatase: mupP (DAIF1_28420).
3. N-Acetylmuramate <=> N-Acetylmuramic acid alpha-1-phosphate. N-Acetylmuramate + ATP <=> N-Acetylmuramic acid alpha-1-phosphate + ADP (R11024, EC 2.7.1.221). Catalysed by N-acetylmuramate 1-kinase: amgK (DAIF1_10220).
4. N-Acetylmuramic acid alpha-1-phosphate <=> UDP-N-acetylmuramate. N-Acetylmuramic acid alpha-1-phosphate + UTP <=> UDP-N-acetylmuramate + Diphosphate (R11025, EC 2.7.7.99). Catalysed by N-acetyl-alpha-D-muramate 1-phosphate uridylyltransferase: murU (DAIF1_10210).

Phenylalanine biosynthesis, chorismate => phenylpyruvate => phenylalanine (module M00024, complete in this genome)
1. Chorismate <=> Prephenate (R01715, EC 5.4.99.5). Catalysed by chorismate mutase / prephenate dehydratase: pheA (DAIF1_26410).
2. Prephenate <=> Phenylpyruvate. Prephenate <=> Phenylpyruvate + H2O + CO2 (R01373, EC 4.2.1.51). Catalysed by chorismate mutase / prephenate dehydratase: pheA.
3. Phenylpyruvate <=> L-Phenylalanine. L-Phenylalanine + 2-Oxoglutarate <=> Phenylpyruvate + L-Glutamate (R00694, EC 2.6.1.57, 2.6.1.9). Catalysed by histidinol-phosphate aminotransferase: hisC_2, hisC_3; aromatic-amino-acid transaminase: aspC_1.

Proline biosynthesis, glutamate => proline (module M00015, complete in this genome)
1. L-Glutamate <=> L-Glutamyl 5-phosphate. ATP + L-Glutamate <=> ADP + L-Glutamyl 5-phosphate (R00239, EC 2.7.2.11). Catalysed by glutamate 5-kinase: proB (DAIF1_28250).
2. L-Glutamyl 5-phosphate <=> L-Glutamate 5-semialdehyde. L-Glutamate 5-semialdehyde + Orthophosphate + NADP+ <=> L-Glutamyl 5-phosphate + NADPH + H+ (R03313, EC 1.2.1.41). Catalysed by glutamate-5-semialdehyde dehydrogenase: proA (DAIF1_28240).
